Exchange and demand reactions in an organism or community that the file does not name
Subsystem of SRR9205559.asm1 (Gibbons-Lab/2021_microbiome_course_data), a genome-scale metabolic model of an organism or community that the file does not name. It holds 268 reactions.

Boundary reactions, cytosol, leaves the system: P-Cresol; 4-Hydroxy-benzyl alcohol; S-Adenosyl-4-methylthio-2-oxobutanoate; Lipoate (protein bound); Siroheme.
Boundary reactions, extracellular space, both ways: (S)-Propane-1,2-diol; 1,4-alpha-D-glucan; 1,5-Diaminopentane; 2,5-diketo-D-gluconate; 2-Aminoethylphosphonate; 2-Dehydro-D-gluconate; N 2 methyl 3 5 dinitrophenyl 4 methyl 3 5 dinitroaniline; 2 methyl butanoic acid; 2 methylpropanoic acid; 2-Phosphoglycolate; N N bis 3 5 dinitrotolyl amine; 3 AMP; 3 CMP; 3-Methylbutanoic acid; 3 methylbutanoic acid; 4-Aminobutanoate; 4-Amino-5-hydroxymethyl-2-methylpyrimidine; 4-Hydroxyphenylacetate; Trans 4 Hydroxy L proline; 4 Oxopentanoate; 5'-deoxyribose; 5-Methylthio-D-ribose; L-alanine-D-glutamate-meso-2,6-diaminoheptanedioate; L-alanine-D-glutamate; L-alanine-L-glutamate; Alpha L Arabinan; L-Cysteate; 3 hydroxyheptanoic acid; 3 Hydroxy 10 phenyldecanoic acid; 3 Hydroxy 7 phenylheptanoic acid; 3 Hydroxy 6 phenylhexanoic acid; 3 Hydroxy 9 phenylnonanoic acid; 3 Hydroxy 8 phenyloctanoic acid; 3 Hydroxy 5 phenylpentanoic acic; 4-aminobenzoate-glutamate; L Arabinitol; Acetoacetate; Acetaldehyde; R Acetoin; Acetamide; Adenine; Ala L asp L; Ala L glu L; Ala-L-Thr-L; D-Alanine; L-Alanine; Ala-Gln; Ala-His; Ala-Leu; L-alanylglycine; Alginate 5 units of D mannuronate completelly acetylated; N-Acetyl-D-glucosamine(anhydrous)N-Acetylmuramic acid; L-Arabinose; Alpha-L-Arabinan (3 subunits); L-Arginine; L-Asparagine; L-Aspartate; Biotin; Butyrate (n-C4:0); Benzoate; Calcium; L-Carnosine; Cellobiose; Cys Gly; Choline; Choline sulfate; Citrate; Chloride; Carboxymycobactin T (R=8 carbon, final carbon is carboxyl group); CO2; Carbon monoxide; Coenzyme A; Co2+; L-Carnitine; Copper; Hydrogen cyanide; L-Cysteine; 2,3-dihydroxybenzoate; DAMP; Decanoate (n-C10:0); DCMP; DGMP; DIMP C10H12N4O7P; Deoxyribose; DTMP; DUMP; 1-deoxy-D-xylulose; Enterochelin; Formaldehyde; Fe2+; Iron (Fe3+); Fe(III)dicitrate; 2-3-dihydroxybenzoylserine trimer-Fe-III; Ferrypyoverdine P putida KT2440 specific; Fe-enterobactin; Folate; D-Fructose; L-Fucose; Fumarate; Sn-Glycero-3-phosphocholine; Glycerophosphoglycerol; Glycerophosphoserine; Beta D-Galactose; D-Galactose; D-Galactarate; D-Galactonate; D Galactarate; Galactitol; D-Galacturonate; Glycolaldehyde; D-Glucose; D Gluconate; D-Gluconate; D-Glucuronate; L-Glutamine; L-Glutamate; Beta-1,3/1,4-glucan (Barley, n=4, Glc beta1->3,4 Glc); Beta-1,3/1,4-glucan (Barley, n=6, Glc beta1->3,4 Glc); Glutarate; Gly asn L; Gly asp L; Gly-Cys; Glycine; Gly-Gln; Gly glu L; Gly-Leu; Gly-Met; Gly-Phe; Gly pro L C7H12N2O3; Gly-Tyr; D-Glyceraldehyde; Glycine betaine; Glycerol 3-phosphate; Glycerol; Glycolate; Glycine-glycine-glutamine tripeptide; Oxidized glutathione; Reduced glutathione; Guanine; Hydrogen; Hydrogen peroxide; H2O; Hydrogen sulfide; H+; Hydroxylamine; Bicarbonate; L-Histidine; Heptanoate; Hexanoate (n-C6:0); Isobutanol.
Boundary reactions, extracellular space, both ways: L-Isoleucine; Indole; Myo-Inositol; Iron bound extracellular staphyloferrin A; Iron bound extracellular staphyloferrin B; Potassium; D-Lactate; L-Lactate; Lactose; L-Leucine; Lipoate; Laminaribiose; L-Lysine; Lysine-glutamine-glycine tripeptide; L-Lyxose; M-Xylene; D-Malate; L-Malate; Maltose; Maltohexaose; D-Mannose; Mannotetraose; Methanol; Met L ala L C8H16N2O3S; D-Methionine; L-Methionine; 1-O-methyl-Beta-D-glucuronate; L methionine R oxide; L Methionine S oxide; Magnesium; Manganese; Molybdate; Methanesulfonate; Nitrogen; Ammonium; Nitrite; Nitrate; Nitric oxide; O2; Octadecenoate (n-C18:1); Octanoate (n-C8:0); Ornithine; Oxalate; P-methyltoluene; Phenylacetaldehyde; Phenylethyl alcohol; Phenethylamine; L-Phenylalanine; 10 Phenyldecanoic acid; 7 Phenylheptanoic acid; 6 Phenylhexanoic acid; Protoheme; 9 Phenylnonanoic acid; 8 Phenyloctanoic acid; 5 phenylvaleric acid; Phosphate; Pimelate; Propanoyl phosphate; Diphosphate; L-Proline; L-Prolinylglycine; Pentanoate; Putrescine; Pyoverdine P putida specific; Raffinose; D-Ribose; Riboflavin C17H20N4O6; L-Rhamnose; Sulfur; Salicylate; Salmochelin-S4; Salmochelin-S4-Fe-III; D-Sorbitol; Selenate; D-Serine; L-Serine; Serine-glutamine-glycine tripeptide; Siroheme; Selenite; Sulfite; Sulfate; Spermidine; Staphyloferrin A; Staphyloferrin B; Succinate; Sucrose; D-tartrate; Taurine; Thiocyanate; Thiamin; L-Threonine; Thymine; 2 4 6 Trinitrotoluene; Toluene; Trehalose; L-Tryptophan; Thiosulfate; L-Tyrosine; UDP-N-acetyl-D-glucosamine; Undecaprenyl diphosphate; Undecaprenyl phosphate; Uracil; Urate; Urea; L-Valine; Xanthine; Xanthosine 5'-phosphate; Xylotriose; D-Xylose; Xylan (4 backbone units, 1 glcur side chain); Xylan (8 backbone units, 2 glcur side chain); Xylobiose; Zinc.